47839.7 (emmamglass/ProbioticsAndWomensHealth): Galactose metabolism
Organism: Mycobacterium triplex
7 reactions and 21 genes.
The model file names no subsystems; reactions are grouped by the subsystem or pathway that their identifiers have in BiGG, VMH, KEGG or MetaCyc, so a group may be only a fragment of its pathway.
The model names genes by KEGG entries, such as mgk:FSB76_29105. These are probably homologs, not this organism's own genes.

reaction | equation | compartment | EC | gene rule | PMID
rxn38829_c: 4-epimerase | UDP-glucose <-> UDP-galactose | cytosol | 5.1.3.2 | mgk:FSB76_29105 or myo:OEM_23400 or sva:SVA_2032 or kfl:Kfla_2495 or mfj:MFLOJ_39920 or malg:MALG_05076 or jli:EXU32_01860 or ank:AnaeK_1551 or acp:A2cp1_2010 or halu:HUG12_21325 or brc:BCCGELA001_25560 or mfj:MFLOJ_27530 or fsu:Fisuc_0052 | -
rxn00358_c: UDP-D-galactopyranose furanomutase | UDP-galactose <-> UDP-D-galacto-1,4-furanose | cytosol | 5.4.99.9 | mshg:MSG_04881 | -
rxn00701_c: UDPglucose:alpha-D-galactose-1-phosphate uridylyltransferase | D-Galactose 1-phosphate + UDP-glucose <-> UDP-galactose + Glucose-1-phosphate | cytosol | 2.7.7.12 | mfj:MFLOJ_26510 | -
rxn33488_c: Sucrose Alpha-Glucohydrolase | Sucrose + H2O <-> D-Fructose + ALPHA-D-GLUCOSE | cytosol | 3.2.1.10, 3.2.1.20, 3.2.1.26 | mfj:MFLOJ_52090 or sna:Snas_3307 or dco:SAMEA4475696_1400 | -
rxn33087_c: ATP:D-tagatose-6-phosphate 1-phosphotransferase | D-Tagatose 6-phosphate + ATP <-> D-Tagatose 1,6-biphosphate + ADP + H+ | cytosol | 2.7.1.11, 2.7.1.144, 2.7.1.56 | mfj:MFLOJ_17410 | -
rxn34770_c: ATP:D-galactose 1-phosphotransferase | Galactose + ATP <-> ADP + H+ + D-Galactose 1-phosphate | cytosol | 2.7.1.6 | mfj:MFLOJ_26500 | -
rxn02095_c: Galactitol:NAD+ 2-oxidoreductase | Dulcose + NAD <-> D-Tagatose + NADH + H+ | cytosol | 1.1.1.16 | malu:KU6B_04600 | -